Pathway: Metabolic pathways - Shigella boydii Sb227 (serotype 4) (part 7 of 9)
KEGG pathway sbo01100
Organism: Shigella boydii Sb227 (serotype 4) (Prokaryotes > Bacteria > Enterobacteria > Shigella)
Genes are placed on KEGG's reference pathway by orthology. The organism may not use every step.

Further reactions
  Sinapyl alcohol <=> Syringyl lignin (R03919, EC 1.11.1.21). Catalysed by catalase-peroxidase: katG.
  Itaconate <=> Itaconyl-CoA. ATP + Itaconate + CoA <=> ADP + Orthophosphate + Itaconyl-CoA (R02404, EC 6.2.1.5). Catalysed by succinyl-CoA synthetase alpha subunit: sucD; succinyl-CoA synthetase beta subunit: sucC.
  Glycerone phosphate <=> Methylglyoxal. Glycerone phosphate <=> Methylglyoxal + Orthophosphate (R01016, EC 4.2.3.3). Catalysed by methylglyoxal synthase: mgsA (SBO_2268).
  D-Ribulose 5-phosphate <=> D-Ribulose. ATP + D-Ribulose <=> ADP + D-Ribulose 5-phosphate (R01526, EC 2.7.1.16). Catalysed by L-ribulokinase: araB (SBO_0050).
  GTP <=> GMP. GTP + H2O <=> GMP + Diphosphate (R00426, EC 3.6.1.9). Catalysed by nucleoside triphosphate diphosphatase: mazG.
  GTP <=> Guanosine 3'-diphosphate 5'-triphosphate. ATP + GTP <=> AMP + Guanosine 3'-diphosphate 5'-triphosphate (R00429, EC 2.7.6.5). Catalysed by GTP pyrophosphokinase: relA (SBO_2665); GTP diphosphokinase / guanosine-3',5'-bis(diphosphate) 3'-diphosphatase: spoT (SBO_3727).
  Guanosine 3'-diphosphate 5'-triphosphate <=> Guanosine 3',5'-bis(diphosphate). Guanosine 3'-diphosphate 5'-triphosphate + H2O <=> Guanosine 3',5'-bis(diphosphate) + Orthophosphate (R03409, EC 3.6.1.11, 3.6.1.40). Catalysed by exopolyphosphatase / guanosine-5'-triphosphate,3'-diphosphate pyrophosphatase: ppx (SBO_2523), gppA (SBO_3789).
  Guanosine 3',5'-bis(diphosphate) <=> GDP. Guanosine 3',5'-bis(diphosphate) + H2O <=> GDP + Diphosphate (R00336, EC 3.1.7.2). Catalysed by GTP diphosphokinase / guanosine-3',5'-bis(diphosphate) 3'-diphosphatase: spoT.
  GDP <=> GTP. GTP + Pyruvate <=> GDP + Phosphoenolpyruvate (R00430, EC 2.7.1.40). Catalysed by pyruvate kinase: pykA, pykF.
  GTP <=> 3',5'-Cyclic GMP. GTP <=> 3',5'-Cyclic GMP + Diphosphate (R00434, EC 4.6.1.1). Catalysed by adenylate cyclase, class 1: cyaA (SBO_3817).
  GMP <=> Guanosine. ATP + Guanosine <=> ADP + GMP (R01228, EC 2.7.1.73). Catalysed by inosine kinase: gsk (SBO_0377).
  Guanine <=> GMP. GMP + Diphosphate <=> Guanine + 5-Phospho-alpha-D-ribose 1-diphosphate (R01229, EC 2.4.2.22, 2.4.2.8). Catalysed by hypoxanthine phosphoribosyltransferase: hpt (SBO_0114); xanthine phosphoribosyltransferase: gpt (SBO_0244).
  Xanthine <=> Xanthosine 5'-phosphate. Xanthosine 5'-phosphate + Diphosphate <=> Xanthine + 5-Phospho-alpha-D-ribose 1-diphosphate (R02142, EC 2.4.2.22, 2.4.2.8). Catalysed by hypoxanthine phosphoribosyltransferase: hpt; xanthine phosphoribosyltransferase: gpt.
  Xanthosine 5'-phosphate <=> Xanthosine. Xanthosine 5'-phosphate + H2O <=> Xanthosine + Orthophosphate (R02719, EC 3.1.3.5). Catalysed by 5'-nucleotidase: nagD; 5'/3'-nucleotidase: surE; 5'-nucleotidase / UDP-sugar diphosphatase: ushA.
  Xanthosine <=> Xanthine. Xanthosine + Orthophosphate <=> Xanthine + alpha-D-Ribose 1-phosphate (R02297, EC 2.4.2.1). Catalysed by purine-nucleoside phosphorylase: deoD; purine/pyrimidine-nucleoside phosphorylase: yaiE.
  dGTP <=> dGMP. dGTP + H2O <=> dGMP + Diphosphate (R01855, EC 3.6.1.-). Catalysed by XTP/dITP diphosphohydrolase: yggV (SBO_3036).
  dGTP <=> Deoxyguanosine. dGTP + H2O <=> Deoxyguanosine + Triphosphate (R01856, EC 3.1.5.1). Catalysed by dGTPase: dgt (SBO_0149).
  Deoxyguanosine <=> dGMP. dGMP + H2O <=> Deoxyguanosine + Orthophosphate (R01968, EC 3.1.3.5). Catalysed by 5'-nucleotidase: nagD; 5'/3'-nucleotidase: surE; 5'-nucleotidase / UDP-sugar diphosphatase: ushA.
  Deoxyguanosine <=> Guanine. Deoxyguanosine + Orthophosphate <=> Guanine + 2-Deoxy-D-ribose 1-phosphate (R01969, EC 2.4.2.1). Catalysed by purine-nucleoside phosphorylase: deoD.
  GTP <=> dGTP. GTP + Formate <=> dGTP + CO2 + H2O (R11633, EC 1.1.98.6). Catalysed by ribonucleoside-triphosphate reductase (formate): nrdD (SBO_4208).
  Dihydrofolate <=> Folate. Dihydrofolate + NAD+ <=> Folate + NADH + H+ (R02235, EC 1.5.1.3). Catalysed by dihydrofolate reductase: folA.
  Folate <=> Tetrahydrofolate. Tetrahydrofolate + 2 NAD+ <=> Folate + 2 NADH + 2 H+ (R00937, EC 1.5.1.3). Catalysed by dihydrofolate reductase: folA.
  Tetrahydrofolate <=> 10-Formyltetrahydrofolate. 10-Formyltetrahydrofolate + H2O <=> Formate + Tetrahydrofolate (R00944, EC 3.5.1.10). Catalysed by formyltetrahydrofolate deformylase: purU (SBO_1837).
  Folinic acid <=> 5,10-Methenyltetrahydrofolate. ATP + Folinic acid + H+ <=> ADP + Orthophosphate + 5,10-Methenyltetrahydrofolate (R02301, EC 6.3.3.2). Catalysed by 5-formyltetrahydrofolate cyclo-ligase: ygfA (SBO_3081).
  Tetrahydrofolate <=> 10-Formyltetrahydrofolate. L-Methionyl-tRNA + 10-Formyltetrahydrofolate <=> Tetrahydrofolate + N-Formylmethionyl-tRNA (R03940, EC 2.1.2.9). Catalysed by methionyl-tRNA formyltransferase: fmt (SBO_3281).
  Tetrahydrofolate <=> 5,10-Methenyltetrahydrofolate. 5'-Phosphoribosylglycinamide + 5,10-Methenyltetrahydrofolate + H2O <=> 5'-Phosphoribosyl-N-formylglycinamide + Tetrahydrofolate (R04326, EC 2.1.2.2). Catalysed by phosphoribosylglycinamide formyltransferase 1: purN.
  Folate <=> Tetrahydrofolate. Tetrahydrofolate + 2 NADP+ <=> Folate + 2 NADPH + 2 H+ (R00940, EC 1.5.1.3). Catalysed by dihydrofolate reductase: folA.
  Dihydrofolate <=> Folate. Dihydrofolate + NADP+ <=> Folate + NADPH + H+ (R02236, EC 1.5.1.3). Catalysed by dihydrofolate reductase: folA.
  Hydrogen sulfide <=> Thiosulfate. Thiosulfate + Menaquinol <=> Sulfite + Hydrogen sulfide + Menaquinone (R10149, EC 1.8.5.5). Catalysed by thiosulfate reductase cytochrome b subunit: ydhU (SBO_1462).
  Thiosulfate <=> Sulfite. Thiosulfate + Cyanide ion <=> Sulfite + Thiocyanate (R01931, EC 2.8.1.1). Catalysed by thiosulfate/3-mercaptopyruvate sulfurtransferase: sseA; thiosulfate sulfurtransferase: glpE (SBO_3413); thiosulfate sulfurtransferase: pspE (SBO_1754).
  P1,P4-Bis(5'-adenosyl)tetraphosphate <=> ADP. P1,P4-Bis(5'-adenosyl)tetraphosphate + H2O <=> 2 ADP (R00125, EC 3.6.1.41). Catalysed by bis(5'-nucleosyl)-tetraphosphatase (symmetrical): apaH (SBO_0038).
  AMP <=> Adenine. AMP + H2O <=> Adenine + D-Ribose 5-phosphate (R00182, EC 3.2.2.4). Catalysed by pyrimidine/purine-5'-nucleotide nucleosidase: ygdH (SBO_2676).
  Adenosine <=> Adenine. Adenosine + Orthophosphate <=> Adenine + alpha-D-Ribose 1-phosphate (R01561, EC 2.4.2.1). Catalysed by purine-nucleoside phosphorylase: deoD; purine-nucleoside/S-methyl-5'-thioadenosine phosphorylase / adenosine deaminase: yfiH; purine/pyrimidine-nucleoside phosphorylase: yaiE.
  AMP <=> Adenine. AMP + Diphosphate <=> Adenine + 5-Phospho-alpha-D-ribose 1-diphosphate (R00190, EC 2.4.2.7). Catalysed by adenine phosphoribosyltransferase: apt (SBO_0369).
  ATP <=> AMP. ATP + H2O <=> AMP + Diphosphate (R00087, EC 3.6.1.9). Catalysed by nucleoside triphosphate diphosphatase: mazG.
  ATP <=> 3',5'-Cyclic AMP. ATP <=> 3',5'-Cyclic AMP + Diphosphate (R00089, EC 4.6.1.1). Catalysed by adenylate cyclase, class 1: cyaA.
  3',5'-Cyclic AMP <=> AMP. 3',5'-Cyclic AMP + H2O <=> AMP (R00191, EC 3.1.4.53). Catalysed by 3',5'-cyclic-AMP phosphodiesterase: icc (SBO_2890).
  dATP <=> dADP. dATP + Pyruvate <=> dADP + Phosphoenolpyruvate (R01138, EC 2.7.1.40). Catalysed by pyruvate kinase: pykA, pykF.
  dADP <=> dAMP. ATP + dAMP <=> ADP + dADP (R01547, EC 2.7.4.3). Catalysed by adenylate kinase: adk.
  dAMP <=> Deoxyadenosine. dAMP + H2O <=> Deoxyadenosine + Orthophosphate (R02088, EC 3.1.3.5). Catalysed by 5'-nucleotidase: nagD; 5'/3'-nucleotidase: surE; 5'-nucleotidase / UDP-sugar diphosphatase: ushA.
  Deoxyadenosine <=> Deoxyinosine. Deoxyadenosine + H2O <=> Deoxyinosine + Ammonia (R02556, EC 3.5.4.4). Catalysed by adenosine deaminase: add.
  Deoxyadenosine <=> Adenine. Deoxyadenosine + Orthophosphate <=> Adenine + 2-Deoxy-D-ribose 1-phosphate (R02557, EC 2.4.2.1). Catalysed by purine-nucleoside phosphorylase: deoD.
  ATP <=> dATP. ATP + Formate <=> dATP + CO2 + H2O (R11634, EC 1.1.98.6). Catalysed by ribonucleoside-triphosphate reductase (formate): nrdD.
  Methanesulfonic acid <=> Sulfite. Methanesulfonic acid + Reduced FMN + Oxygen <=> FMN + Sulfite + H2O + Formaldehyde (R10206, EC 1.14.14.34, 1.14.14.5). Catalysed by FMN reductase: ycbP (SBO_2228).
  Dimethyl sulfide <=> Dimethyl sulfoxide. Dimethyl sulfide + Menaquinone + H2O <=> Dimethyl sulfoxide + Menaquinol (R09501, EC 1.8.5.3). Catalysed by anaerobic dimethyl sulfoxide reductase subunit A: dmsA (SBO_0827); anaerobic dimethyl sulfoxide reductase subunit C: dmsC (SBO_0985).
  L-Methionine <=> L-Methionine S-oxide. L-Methionine + Thioredoxin disulfide + H2O <=> L-Methionine S-oxide + Thioredoxin (R02025, EC 1.8.4.14). Catalysed by L-methionine (R)-S-oxide reductase: SBO_1247.
  Cob(I)yrinate a,c diamide <=> Adenosyl cobyrinate a,c diamide. Cob(I)yrinate a,c diamide + ATP <=> Adenosyl cobyrinate a,c diamide + Triphosphate (R05220, EC 2.5.1.17). Catalysed by cob(I)alamin adenosyltransferase: btuR.
  1-(5'-Phosphoribosyl)-5-amino-4-imidazolecarboxamide <=> 5-Amino-4-imidazolecarboxyamide. 1-(5'-Phosphoribosyl)-5-amino-4-imidazolecarboxamide + Diphosphate <=> 5-Amino-4-imidazolecarboxyamide + 5-Phospho-alpha-D-ribose 1-diphosphate (R04378, EC 2.4.2.7). Catalysed by adenine phosphoribosyltransferase: apt.
  IMP <=> Inosine. ATP + Inosine <=> ADP + IMP (R01131, EC 2.7.1.73). Catalysed by inosine kinase: gsk.
  Hypoxanthine <=> Adenine. Adenine + H2O <=> Hypoxanthine + Ammonia (R01244, EC 3.5.4.2). Catalysed by adenine deaminase: yicP (SBO_3704).
  Hypoxanthine <=> Deoxyinosine. Deoxyinosine + Orthophosphate <=> Hypoxanthine + 2-Deoxy-D-ribose 1-phosphate (R02748, EC 2.4.2.1). Catalysed by purine-nucleoside phosphorylase: deoD.
  IMP <=> Hypoxanthine. IMP + Diphosphate <=> Hypoxanthine + 5-Phospho-alpha-D-ribose 1-diphosphate (R01132, EC 2.4.2.8). Catalysed by hypoxanthine phosphoribosyltransferase: hpt.
  IMP <=> GMP. IMP + Ammonia + NADP+ <=> GMP + NADPH + H+ (R01134, EC 1.7.1.7). Catalysed by GMP reductase: guaC (SBO_0092).
  Dimethylallyl diphosphate <=> tRNA containing 6-isopentenyladenosine. Dimethylallyl diphosphate + tRNA adenine <=> Diphosphate + tRNA containing 6-isopentenyladenosine (R01122, EC 2.5.1.75). Catalysed by tRNA dimethylallyltransferase: miaA (SBO_4285).
  3-Methyl-2-oxobutanoic acid <=> L-Valine. L-Valine + Pyruvate <=> 3-Methyl-2-oxobutanoic acid + L-Alanine (R01215, EC 2.6.1.66). Catalysed by valine--pyruvate aminotransferase: avtA (SBO_3580); alanine-synthesizing transaminase: SBO_2323.
  2-Oxobutanoate <=> Propanoyl-CoA. 2-Oxobutanoate + CoA <=> Propanoyl-CoA + Formate (R06987, EC 2.3.1.54). Catalysed by formate C-acetyltransferase: pflB, tdcE.
  alpha-D-Glucose <=> D-Fructose (R00878, EC 5.3.1.5). Catalysed by xylose isomerase: xylA (SBO_3573).
  D-Fructose 1-phosphate <=> Glycerone phosphate. D-Fructose 1-phosphate <=> Glycerone phosphate + D-Glyceraldehyde (R02568, EC 4.1.2.13). Catalysed by fructose-bisphosphate aldolase, class II: fba; fructose-bisphosphate aldolase, class I: SBO_0918.
  D-Fructose 1-phosphate <=> D-Fructose 1,6-bisphosphate. ATP + D-Fructose 1-phosphate <=> ADP + D-Fructose 1,6-bisphosphate (R13203, EC 2.7.1.56). Catalysed by 1-phosphofructokinase: fruK (SBO_2156).
  D-Mannose <=> D-Mannose 6-phosphate. Protein N(pi)-phospho-L-histidine + D-Mannose <=> Protein histidine + D-Mannose 6-phosphate (R02630, EC 2.7.1.191). Catalysed by mannose PTS system EIIAB component: manX (SBO_1229); mannose PTS system EIIC component: manY (SBO_1230); mannose PTS system EIID component: manZ (SBO_1231).
  D-Fructose <=> D-Fructose 1-phosphate. Protein N(pi)-phospho-L-histidine + D-Fructose <=> Protein histidine + D-Fructose 1-phosphate (R03232, EC 2.7.1.202). Catalysed by fructose PTS system EIIBC or EIIC component: fruA (SBO_2157).
  alpha-D-Glucose <=> beta-D-Glucose (R01602, EC 5.1.3.3). Catalysed by aldose 1-epimerase: galM, yphB, SBO_3898.
  beta-D-Glucose <=> beta-D-Glucose 6-phosphate. ATP + beta-D-Glucose <=> ADP + beta-D-Glucose 6-phosphate (R01600, EC 2.7.1.2). Catalysed by glucokinase: glk.
  alpha-D-Glucose 6-phosphate <=> alpha-D-Glucose. Protein N(pi)-phospho-L-histidine + D-Glucose <=> Protein histidine + alpha-D-Glucose 6-phosphate (R02738, EC 2.7.1.199). Catalysed by sugar PTS system EIIA component: crr (SBO_2441); glucose PTS system EIICB or EIICBA component: ptsG (SBO_1962); maltose/glucose PTS system EIICB component: malX (SBO_1513).
  CTP <=> CMP. CTP + H2O <=> CMP + Diphosphate (R00515, EC 3.6.1.65, 3.6.1.9, 3.6.1.-). Catalysed by nucleoside triphosphate diphosphatase: mazG; nucleoside triphosphate pyrophosphatase: yhdE (SBO_3140); (d)CTP diphosphatase: SBO_1330.
  CMP <=> Cytosine. CMP + H2O <=> Cytosine + D-Ribose 5-phosphate (R00510, EC 3.2.2.10). Catalysed by pyrimidine/purine-5'-nucleotide nucleosidase: ygdH.
  CMP <=> Cytidine. CMP + H2O <=> Cytidine + Orthophosphate (R00511, EC 3.1.3.5, 3.1.3.-). Catalysed by 5'-nucleotidase: nagD; 5'/3'-nucleotidase: surE; pyrimidine 5'-nucleotidase: yjjG (SBO_4435); 5'-nucleotidase / UDP-sugar diphosphatase: ushA.
  Cytidine <=> Uridine. Cytidine + H2O <=> Uridine + Ammonia (R01878, EC 3.5.4.5). Catalysed by cytidine deaminase: cdd (SBO_0998).
  Uridine <=> Uracil. Uridine + H2O <=> Uracil + D-Ribose (R01080, EC 3.2.2.8). Catalysed by pyrimidine-specific ribonucleoside hydrolase: ybeK (SBO_0514); ribosylpyrimidine nucleosidase: yeiK (SBO_2165); non-specific riboncleoside hydrolase: yaaF (SBO_0029).
  Uracil <=> Pseudouridine 5'-phosphate. Uracil + D-Ribose 5-phosphate <=> Pseudouridine 5'-phosphate + H2O (R01055, EC 4.2.1.70). Catalysed by pseudouridylate synthase: yeiN (SBO_2161).
  Cytidine <=> Cytosine. Cytidine + H2O <=> Cytosine + D-Ribose (R02137, EC 3.2.2.8). Catalysed by pyrimidine-specific ribonucleoside hydrolase: ybeK; ribosylpyrimidine nucleosidase: yeiK; non-specific riboncleoside hydrolase: yaaF.
  Cytidine <=> Cytosine. Cytidine + Orthophosphate <=> Cytosine + alpha-D-Ribose 1-phosphate (R02296, EC 2.4.2.2). Catalysed by purine/pyrimidine-nucleoside phosphorylase: yaiE.
  CMP <=> Cytidine. ATP + Cytidine <=> ADP + CMP (R00513, EC 2.7.1.48). Catalysed by uridine kinase: udk (SBO_0893).
  CMP <=> Cytidine. UTP + Cytidine <=> UDP + CMP (R00516). Catalysed by uridine kinase: udk.
  CMP <=> Cytidine. GTP + Cytidine <=> GDP + CMP (R00517, EC 2.7.1.48). Catalysed by uridine kinase: udk.
  CMP <=> Cytidine. dATP + Cytidine <=> dADP + CMP (R01548). Catalysed by uridine kinase: udk.
  CMP <=> Cytidine. dGTP + Cytidine <=> dGDP + CMP (R02091). Catalysed by uridine kinase: udk.
  CMP <=> Cytidine. dCTP + Cytidine <=> dCDP + CMP (R02371). Catalysed by uridine kinase: udk.
  CMP <=> Cytidine. dUTP + Cytidine <=> dUDP + CMP (R02372). Catalysed by uridine kinase: udk.
  CDP <=> CMP. ATP + CMP <=> ADP + CDP (R00512, EC 2.7.4.25). Catalysed by CMP/dCMP kinase: cmk (SBO_2198).
  dCTP <=> dCMP. dCTP + H2O <=> dCMP + Diphosphate (R01668, EC 3.6.1.65). Catalysed by (d)CTP diphosphatase: SBO_1330.
  dCTP <=> dUTP. dCTP + H2O <=> dUTP + Ammonia (R02325, EC 3.5.4.13). Catalysed by dCTP deaminase: dcd (SBO_0892).
  dUDP <=> dUMP. ATP + dUMP <=> ADP + dUDP (R02098, EC 2.7.4.9). Catalysed by dTMP kinase: tmk.
  dUTP <=> UTP. UTP + Formate <=> dUTP + CO2 + H2O (R11635, EC 1.1.98.6). Catalysed by ribonucleoside-triphosphate reductase (formate): nrdD.
  CTP <=> dCTP. CTP + Formate <=> dCTP + CO2 + H2O (R11636, EC 1.1.98.6). Catalysed by ribonucleoside-triphosphate reductase (formate): nrdD.
  L-Serine <=> D-Serine (R00589, EC 5.1.1.10). Catalysed by amino-acid racemase: ygeA.
  D-Serine <=> Pyruvate. D-Serine <=> Pyruvate + Ammonia (R00221, EC 4.3.1.18). Catalysed by D-serine dehydratase: dsdA (SBO_2392).
  L-Serine <=> Dehydroalanine. L-Serine <=> Dehydroalanine + H2O (R00590, EC 4.3.1.17). Catalysed by L-serine dehydratase: sdaA, sdaB, SBO_2977.
  L-Serine <=> 5,10-Methylenetetrahydromethanopterin. L-Serine + 5,6,7,8-Tetrahydromethanopterin <=> 5,10-Methylenetetrahydromethanopterin + Glycine + H2O (R09099, EC 2.1.2.1). Catalysed by glycine hydroxymethyltransferase: glyA.
  D-Glycerate <=> 2-Hydroxy-3-oxopropanoate. D-Glycerate + NAD+ <=> 2-Hydroxy-3-oxopropanoate + NADH + H+ (R01745, EC 1.1.1.60). Catalysed by 2-hydroxy-3-oxopropionate reductase: yhaE (SBO_2990).
  D-Glycerate <=> 2-Hydroxy-3-oxopropanoate. D-Glycerate + NADP+ <=> 2-Hydroxy-3-oxopropanoate + NADPH + H+ (R01747, EC 1.1.1.60). Catalysed by 2-hydroxy-3-oxopropionate reductase: yhaE.
  Chitobiose <=> N-Acetyl-D-glucosamine. Chitobiose + H2O <=> 2 N-Acetyl-D-glucosamine (R00022, EC 3.2.1.52). Catalysed by beta-N-acetylhexosaminidase: ycfO (SBO_1954).
  Uroporphyrinogen I <=> Coproporphyrinogen I. Uroporphyrinogen I <=> Coproporphyrinogen I + 4 CO2 (R04972, EC 4.1.1.37). Catalysed by uroporphyrinogen decarboxylase: hemE.
  Heme <=> Heme O. Heme + H2O + trans,trans-Farnesyl diphosphate <=> Heme O + Diphosphate (R07411, EC 2.5.1.141). Catalysed by heme o synthase: cyoE (SBO_0322).
  Hydroxyproline <=> L-1-Pyrroline-3-hydroxy-5-carboxylate. Hydroxyproline + NAD+ <=> L-1-Pyrroline-3-hydroxy-5-carboxylate + NADH + H+ (R03291, EC 1.5.1.2). Catalysed by pyrroline-5-carboxylate reductase: proC.
  Hydroxyproline <=> L-1-Pyrroline-3-hydroxy-5-carboxylate. Hydroxyproline + NADP+ <=> L-1-Pyrroline-3-hydroxy-5-carboxylate + NADPH + H+ (R03293, EC 1.5.1.2). Catalysed by pyrroline-5-carboxylate reductase: proC.
  alpha-D-Ribose 1-phosphate <=> D-Ribose 5-phosphate (R01057, EC 5.4.2.2, 5.4.2.7). Catalysed by phosphoglucomutase: pgm; phosphopentomutase: yhfW (SBO_3367), deoB (SBO_4445).
  UMP <=> UTP. UTP + H2O <=> UMP + Diphosphate (R00662, EC 3.6.1.9, 3.6.1.-). Catalysed by nucleoside triphosphate diphosphatase: mazG; nucleoside triphosphate pyrophosphatase: yhdE; UTP pyrophosphatase: ygjP (SBO_2946).
  UMP <=> Uridine. UMP + H2O <=> Uridine + Orthophosphate (R00963, EC 3.1.3.5, 3.1.3.-). Catalysed by 5'-nucleotidase: nagD; 5'/3'-nucleotidase: surE; pyrimidine 5'-nucleotidase: yjjG; 5'-nucleotidase / UDP-sugar diphosphatase: ushA.
  UMP <=> Uracil. UMP + Diphosphate <=> Uracil + 5-Phospho-alpha-D-ribose 1-diphosphate (R00966, EC 2.4.2.9). Catalysed by uracil phosphoribosyltransferase: upp (SBO_2519).
  UMP <=> Uridine. UTP + Uridine <=> UDP + UMP (R00967). Catalysed by uridine kinase: udk.
  UMP <=> Uridine. GTP + Uridine <=> GDP + UMP (R00968, EC 2.7.1.48). Catalysed by uridine kinase: udk.
  UMP <=> Uridine. ITP + Uridine <=> IDP + UMP (R00970). Catalysed by uridine kinase: udk.
  UMP <=> Uridine. dGTP + Uridine <=> dGDP + UMP (R01880). Catalysed by uridine kinase: udk.
  UMP <=> Uridine. dTTP + Uridine <=> dTDP + UMP (R02097). Catalysed by uridine kinase: udk.
  UMP <=> Uridine. dCTP + Uridine <=> dCDP + UMP (R02327). Catalysed by uridine kinase: udk.
  UMP <=> Uridine. dUTP + Uridine <=> dUDP + UMP (R02332). Catalysed by uridine kinase: udk.
  UMP <=> Uracil. UMP + H2O <=> Uracil + D-Ribose 5-phosphate (R12955, EC 3.2.2.10). Catalysed by pyrimidine/purine-5'-nucleotide nucleosidase: ygdH.
  Riboflavin <=> FMN. FMN + H2O <=> Riboflavin + Orthophosphate (R00548, EC 3.1.3.102, 3.1.3.2). Catalysed by 4-phytase / acid phosphatase: appA (SBO_2250); acid phosphatase (class B): aphA (SBO_4084); acid phosphatase (class A): phoN2_apy (SBO_P006); FMN hydrolase / 5-amino-6-(5-phospho-D-ribitylamino)uracil phosphatase: SBO_0740; FMN hydrolase / 5-amino-6-(5-phospho-D-ribitylamino)uracil phosphatase: yigB.
  Thiamin diphosphate <=> Thiamin monophosphate. Thiamin diphosphate + H2O <=> Thiamin monophosphate + Orthophosphate (R00615, EC 3.6.1.-). Catalysed by ribosome biogenesis GTPase / thiamine phosphate phosphatase: yjeQ.
  Thiamin diphosphate <=> Thiamin triphosphate. Thiamin diphosphate + ADP <=> Thiamin triphosphate + AMP (R11319, EC 2.7.4.3). Catalysed by adenylate kinase: adk.
  Inositol 1-phosphate <=> myo-Inositol. Inositol 1-phosphate + H2O <=> myo-Inositol + Orthophosphate (R01185, EC 3.1.3.25). Catalysed by myo-inositol-1(or 4)-monophosphatase: suhB.
  Menaquinone <=> Menaquinol. Menaquinone + H+ + NADH <=> Menaquinol + NAD+ (R02964, EC 1.6.5.2). Catalysed by NAD(P)H dehydrogenase (quinone): ytfG (SBO_4231).
  2-Polyprenyl-6-methoxyphenol <=> 2-Polyprenyl-6-methoxy-1,4-benzoquinone. 2-Polyprenyl-6-methoxyphenol + Oxygen <=> 2-Polyprenyl-6-methoxy-1,4-benzoquinone + H2O (R08773, EC 1.14.13.-). Catalysed by 2-octaprenyl-6-methoxyphenol hydroxylase: ubiH.
  2-Polyprenyl-6-methoxy-1,4-benzoquinone <=> 2-Polyprenyl-3-methyl-6-methoxy-1,4-benzoquinone. 2-Polyprenyl-6-methoxy-1,4-benzoquinone + S-Adenosyl-L-methionine <=> 2-Polyprenyl-3-methyl-6-methoxy-1,4-benzoquinone + S-Adenosyl-L-homocysteine (R08774). Catalysed by demethylmenaquinone methyltransferase / 2-methoxy-6-polyprenyl-1,4-benzoquinol methylase: ubiE.
  2-Polyprenyl-3-methyl-6-methoxy-1,4-benzoquinone <=> 2-Polyprenyl-3-methyl-5-hydroxy-6-methoxy-1,4-benzoquinone. 2-Polyprenyl-3-methyl-6-methoxy-1,4-benzoquinone + Reduced acceptor + Oxygen <=> 2-Polyprenyl-3-methyl-5-hydroxy-6-methoxy-1,4-benzoquinone + Acceptor + H2O (R08775, EC 1.14.13.-). Catalysed by 3-demethoxyubiquinol 3-hydroxylase: yleB.
  Links Ubiquinol and Ubiquinone. 2 Ubiquinol + Oxygen + 4 H+ <=> 2 Ubiquinone + 2 H2O + 4 H+ (R11325, EC 7.1.1.7). Catalysed by cytochrome bd ubiquinol oxidase subunit I: cydA (SBO_0592), appC (SBO_2253); cytochrome bd ubiquinol oxidase subunit II: cydB (SBO_0593), appB (SBO_2252).
  Links Ubiquinol and Ubiquinone. 2 Ubiquinol + Oxygen + 8 H+ <=> 2 Ubiquinone + 2 H2O + 8 H+ (R11335, EC 7.1.1.3). Catalysed by cytochrome o ubiquinol oxidase subunit II: cyoA (SBO_0326); cytochrome o ubiquinol oxidase subunit I: cyoB (SBO_0325).
  meso-2,6-Diaminoheptanedioate <=> UDP-N-acetylmuramoyl-L-alanyl-gamma-D-glutamyl-meso-2,6-diaminopimelate. ATP + UDP-N-acetylmuramoyl-L-alanyl-D-glutamate + meso-2,6-Diaminoheptanedioate <=> ADP + Orthophosphate + UDP-N-acetylmuramoyl-L-alanyl-gamma-D-glutamyl-meso-2,6-diaminopimelate (R02788, EC 6.3.2.13). Catalysed by UDP-N-acetylmuramoyl-L-alanyl-D-glutamate--2,6-diaminopimelate ligase: murE (SBO_0073).
  UDP-N-acetylmuramoyl-L-alanyl-gamma-D-glutamyl-meso-2,6-diaminopimelate <=> UDP-N-acetylmuramoyl-L-alanyl-D-glutamyl-6-carboxy-L-lysyl-D-alanyl-D-alanine. ATP + UDP-N-acetylmuramoyl-L-alanyl-gamma-D-glutamyl-meso-2,6-diaminopimelate + D-Alanyl-D-alanine <=> ADP + Orthophosphate + UDP-N-acetylmuramoyl-L-alanyl-D-glutamyl-6-carboxy-L-lysyl-D-alanyl-D-alanine (R04617, EC 6.3.2.10). Catalysed by UDP-N-acetylmuramoyl-tripeptide--D-alanyl-D-alanine ligase: murF (SBO_0074).
  UDP-N-acetylmuramoyl-L-alanyl-D-glutamyl-6-carboxy-L-lysyl-D-alanyl-D-alanine <=> Undecaprenyl-diphospho-N-acetylmuramoyl-L-alanyl-D-glutamyl-meso-2,6-diaminopimeloyl-D-alanyl-D-alanine. UDP-N-acetylmuramoyl-L-alanyl-D-glutamyl-6-carboxy-L-lysyl-D-alanyl-D-alanine + di-trans,poly-cis-Undecaprenyl phosphate <=> UMP + Undecaprenyl-diphospho-N-acetylmuramoyl-L-alanyl-D-glutamyl-meso-2,6-diaminopimeloyl-D-alanyl-D-alanine (R05630, EC 2.7.8.13). Catalysed by phospho-N-acetylmuramoyl-pentapeptide-transferase: mraY (SBO_0075).
  Undecaprenyl-diphospho-N-acetylmuramoyl-L-alanyl-D-glutamyl-meso-2,6-diaminopimeloyl-D-alanyl-D-alanine <=> Undecaprenyl-diphospho-N-acetylmuramoyl-(N-acetylglucosamine)-L-alanyl-D-glutamyl-meso-2,6-diaminopimeloyl-D-alanyl-D-alanine. Undecaprenyl-diphospho-N-acetylmuramoyl-L-alanyl-D-glutamyl-meso-2,6-diaminopimeloyl-D-alanyl-D-alanine + UDP-N-acetyl-alpha-D-glucosamine <=> Undecaprenyl-diphospho-N-acetylmuramoyl-(N-acetylglucosamine)-L-alanyl-D-glutamyl-meso-2,6-diaminopimeloyl-D-alanyl-D-alanine + UDP (R05032, EC 2.4.1.227). Catalysed by UDP-N-acetylglucosamine--N-acetylmuramyl-(pentapeptide) pyrophosphoryl-undecaprenol N-acetylglucosamine transferase: murG (SBO_0078).
  UDP-glucose <=> D-Glucose 1-phosphate. UDP-glucose + H2O <=> UMP + D-Glucose 1-phosphate (R00287, EC 3.6.1.9). Catalysed by nucleoside triphosphate diphosphatase: mazG.
  alpha,alpha-Trehalose <=> D-Glucose. alpha,alpha-Trehalose + H2O <=> 2 D-Glucose (R00010, EC 3.2.1.28). Catalysed by alpha,alpha-trehalase: treF (SBO_3518).
  alpha,alpha'-Trehalose 6-phosphate <=> D-Glucose. H2O + alpha,alpha'-Trehalose 6-phosphate <=> D-Glucose + D-Glucose 6-phosphate (R00837, EC 3.2.1.93). Catalysed by trehalose-6-phosphate hydrolase: treC (SBO_4207).
  UDP-glucose <=> Cellulose. UDP-glucose + Cellulose <=> UDP + Cellulose (R02889, EC 2.4.1.12). Catalysed by cellulose synthase (UDP-forming): yhjO (SBO_3532).
  Cellobiose <=> D-Glucose. Cellobiose + H2O <=> 2 D-Glucose (R00306, EC 3.2.1.21). Catalysed by beta-glucosidase: bglX.
  Cellodextrin <=> Cellobiose. Cellodextrin + (n-2) H2O <=> (n-2) D-Glucose + Cellobiose (R02887, EC 3.2.1.21). Catalysed by beta-glucosidase: bglX.
  beta-D-Glucoside <=> D-Glucose. beta-D-Glucoside + H2O <=> D-Glucose + ROH (R03527, EC 3.2.1.21). Catalysed by beta-glucosidase: bglX.
  D-Glucarate <=> 5-Dehydro-4-deoxy-D-glucarate. D-Glucarate <=> 5-Dehydro-4-deoxy-D-glucarate + H2O (R02752, EC 4.2.1.40). Catalysed by glucarate dehydratase: ygcX (SBO_2668).
  5-Dehydro-4-deoxy-D-glucarate <=> 2-Hydroxy-3-oxopropanoate. 5-Dehydro-4-deoxy-D-glucarate <=> Pyruvate + 2-Hydroxy-3-oxopropanoate (R02754, EC 4.1.2.20). Catalysed by 2-dehydro-3-deoxyglucarate aldolase: yhaF.
  D-Glucarate <=> 2-Dehydro-3-deoxy-D-glucarate. D-Glucarate <=> 2-Dehydro-3-deoxy-D-glucarate + H2O (R08056, EC 4.2.1.40). Catalysed by glucarate dehydratase: ygcX.
  3-Dehydro-L-gulonate <=> (4R,5S)-4,5,6-Trihydroxy-2,3-dioxohexanoate. 3-Dehydro-L-gulonate + NAD+ <=> (4R,5S)-4,5,6-Trihydroxy-2,3-dioxohexanoate + NADH + H+ (R02637, EC 1.1.1.130). Catalysed by 3-dehydro-L-gulonate 2-dehydrogenase: yiaK (SBO_3583).
  3-Dehydro-L-gulonate <=> (4R,5S)-4,5,6-Trihydroxy-2,3-dioxohexanoate. 3-Dehydro-L-gulonate + NADP+ <=> (4R,5S)-4,5,6-Trihydroxy-2,3-dioxohexanoate + NADPH + H+ (R02639, EC 1.1.1.130). Catalysed by 3-dehydro-L-gulonate 2-dehydrogenase: yiaK.
  L-Xylulose <=> L-Xylulose 1-phosphate. ATP + L-Xylulose <=> ADP + L-Xylulose 1-phosphate (R01902, EC 2.7.1.5). Catalysed by rhamnulokinase: rhaB (SBO_3922).
  L-Xylulose 1-phosphate <=> Glycolaldehyde. L-Xylulose 1-phosphate <=> Glycerone phosphate + Glycolaldehyde (R01785, EC 4.1.2.19). Catalysed by rhamnulose-1-phosphate aldolase: rhaD (SBO_3920).
  L-Arabinose <=> L-Ribulose (R01761, EC 5.3.1.4). Catalysed by L-arabinose isomerase: araA (SBO_0049).
  O-Succinyl-L-homoserine <=> 2-Oxobutanoate. O-Succinyl-L-homoserine + H2O <=> 2-Oxobutanoate + Succinate + Ammonia (R00999, EC 2.5.1.48). Catalysed by cystathionine gamma-synthase: metB.
  O-Succinyl-L-homoserine <=> L-Homocysteine. O-Succinyl-L-homoserine + Hydrogen sulfide <=> L-Homocysteine + Succinate (R01288, EC 2.5.1.48). Catalysed by cystathionine gamma-synthase: metB.
  3-Hydroxyanthranilate <=> Cinnavalininate. 2 3-Hydroxyanthranilate + 4 Oxygen <=> Cinnavalininate + 2 Superoxide + 2 Hydrogen peroxide + 2 H+ (R02670, EC 1.11.1.21). Catalysed by catalase-peroxidase: katG.
  Nicotinate D-ribonucleotide <=> Nicotinate. Nicotinate D-ribonucleotide + Diphosphate + ADP + Orthophosphate <=> Nicotinate + 5-Phospho-alpha-D-ribose 1-diphosphate + ATP + H2O + H+ (R01724, EC 6.3.4.21). Catalysed by nicotinate phosphoribosyltransferase: pncB (SBO_2222).
  Nicotinate <=> Nicotinamide. Nicotinamide + H2O <=> Nicotinate + Ammonia (R01268, EC 3.5.1.19). Catalysed by nicotinamidase/pyrazinamidase: ydjB (SBO_1319).
